A KEGG organism pathway
Organism: Novosphingobium rhizosphaerae (Prokaryotes > Bacteria > Alphaproteobacteria > Novosphingobium)
Projected from a reference pathway through KEGG orthologs, so not all of it need apply to this organism.
Only part of this genome's gene assignments is listed here. (part 2 of 2)

## Further reactions
D-Xylulose <=> D-Xylulose 5-phosphate. ATP + D-Xylulose <=> ADP + D-Xylulose 5-phosphate (R01639, EC 2.7.1.17). Catalysed by xylulokinase: xylB (R9J51_23175).
2,3,4,5-Tetrahydrodipicolinate <=> N-Succinyl-2-L-amino-6-oxoheptanedioate. Succinyl-CoA + 2,3,4,5-Tetrahydrodipicolinate + H2O <=> CoA + N-Succinyl-2-L-amino-6-oxoheptanedioate (R04365, EC 2.3.1.117). Catalysed by 2,3,4,5-tetrahydropyridine-2,6-dicarboxylate N-succinyltransferase: dapD (R9J51_13170).
N-Succinyl-LL-2,6-diaminoheptanedioate <=> LL-2,6-Diaminoheptanedioate. N-Succinyl-LL-2,6-diaminoheptanedioate + H2O <=> Succinate + LL-2,6-Diaminoheptanedioate (R02734, EC 3.5.1.18). Catalysed by succinyl-diaminopimelate desuccinylase: dapE (R9J51_04680).
L-Cystathionine <=> L-Homocysteine. L-Cystathionine + H2O <=> L-Homocysteine + Ammonia + Pyruvate (R01286, EC 4.4.1.13). Catalysed by cysteine-S-conjugate beta-lyase: metC (R9J51_18165).
Cob(II)yrinate a,c diamide <=> Adenosyl cobyrinate a,c diamide. 2 ATP + 2 Cob(II)yrinate a,c diamide + [Reduced NADPH---hemoprotein reductase] <=> 2 Triphosphate + 2 Adenosyl cobyrinate a,c diamide + [Oxidized NADPH---hemoprotein reductase] (R12184, EC 2.5.1.17). Catalysed by cob(I)alamin adenosyltransferase: cobO (R9J51_18645).
Enzyme N6-(dihydrolipoyl)lysine <=> Enzyme N6-(lipoyl)lysine. Enzyme N6-(dihydrolipoyl)lysine + NAD+ <=> Enzyme N6-(lipoyl)lysine + NADH + H+ (R07618, EC 1.8.1.4). Catalysed by dihydrolipoyl dehydrogenase: lpdA.
Oxaloacetate <=> Phosphoenolpyruvate. ATP + Oxaloacetate <=> ADP + Phosphoenolpyruvate + CO2 (R00341, EC 4.1.1.49). Catalysed by phosphoenolpyruvate carboxykinase (ATP): R9J51_19580.
2-C-Methyl-D-erythritol 2,4-cyclodiphosphate <=> 1-Hydroxy-2-methyl-2-butenyl 4-diphosphate. 2-C-Methyl-D-erythritol 2,4-cyclodiphosphate + 2 Reduced ferredoxin <=> 1-Hydroxy-2-methyl-2-butenyl 4-diphosphate + H2O + 2 Oxidized ferredoxin (R08689, EC 1.17.7.1). Catalysed by (E)-4-hydroxy-3-methylbut-2-enyl-diphosphate synthase: ispG (R9J51_07590).
2-C-Methyl-D-erythritol 2,4-cyclodiphosphate <=> 1-Hydroxy-2-methyl-2-butenyl 4-diphosphate. 1-Hydroxy-2-methyl-2-butenyl 4-diphosphate + H2O + Oxidized flavodoxin <=> 2-C-Methyl-D-erythritol 2,4-cyclodiphosphate + Reduced flavodoxin (R10859, EC 1.17.7.3). Catalysed by (E)-4-hydroxy-3-methylbut-2-enyl-diphosphate synthase: ispG.
N-Acetyl-L-glutamate <=> N-Acetyl-L-glutamate 5-phosphate. ATP + N-Acetyl-L-glutamate <=> ADP + N-Acetyl-L-glutamate 5-phosphate (R02649, EC 2.7.2.8). Catalysed by acetylglutamate kinase: argB (R9J51_03135).
N-Acetyl-L-glutamate 5-phosphate <=> N-Acetyl-L-glutamate 5-semialdehyde. N-Acetyl-L-glutamate 5-semialdehyde + Orthophosphate + NADP+ <=> N-Acetyl-L-glutamate 5-phosphate + NADPH + H+ (R03443, EC 1.2.1.38). Catalysed by N-acetyl-gamma-glutamyl-phosphate reductase: argC (R9J51_18425).
Pantetheine 4'-phosphate <=> Dephospho-CoA. ATP + Pantetheine 4'-phosphate <=> Diphosphate + Dephospho-CoA (R03035, EC 2.7.7.3). Catalysed by pantetheine-phosphate adenylyltransferase: coaD (R9J51_11320).
7-Carboxy-7-carbaguanine <=> 7-Cyano-7-carbaguanine. 2 ATP + Ammonia + 7-Carboxy-7-carbaguanine <=> 2 AMP + 2 Diphosphate + 7-Cyano-7-carbaguanine (R09978, EC 6.3.4.20). Catalysed by 7-cyano-7-deazaguanine synthase: queC (R9J51_05265).
7-Cyano-7-carbaguanine <=> 7-Aminomethyl-7-carbaguanine. 7-Aminomethyl-7-carbaguanine + 2 NADP+ <=> 7-Cyano-7-carbaguanine + 2 NADPH + 2 H+ (R07605, EC 1.7.1.13). Catalysed by 7-cyano-7-deazaguanine reductase: queF (R9J51_18150).
2-Dehydro-3-deoxy-D-arabino-heptonate 7-phosphate <=> 3-Dehydroquinate. 2-Dehydro-3-deoxy-D-arabino-heptonate 7-phosphate <=> 3-Dehydroquinate + Orthophosphate (R03083, EC 4.2.3.4). Catalysed by 3-dehydroquinate synthase: aroB (R9J51_13375).
3-Dehydroquinate <=> 3-Dehydroshikimate. 3-Dehydroquinate <=> 3-Dehydroshikimate + H2O (R03084, EC 4.2.1.10). Catalysed by 3-dehydroquinate dehydratase II: aroQ (R9J51_11765).
Acetate <=> Acetyl-CoA. ATP + Acetate + CoA <=> AMP + Diphosphate + Acetyl-CoA (R00235, EC 6.2.1.1). Catalysed by acetyl-CoA synthetase: acs (R9J51_07980).
10-Formyltetrahydrofolate <=> 5,10-Methenyltetrahydrofolate. 5,10-Methenyltetrahydrofolate + H2O <=> 10-Formyltetrahydrofolate + H+ (R01655, EC 3.5.4.9). Catalysed by methylenetetrahydrofolate dehydrogenase (NADP+) / methenyltetrahydrofolate cyclohydrolase: folD (R9J51_03120).
5,10-Methenyltetrahydrofolate <=> 5,10-Methylenetetrahydrofolate. 5,10-Methylenetetrahydrofolate + NADP+ <=> 5,10-Methenyltetrahydrofolate + NADPH (R01220, EC 1.5.1.5). Catalysed by methylenetetrahydrofolate dehydrogenase (NADP+) / methenyltetrahydrofolate cyclohydrolase: folD.
O-Phospho-4-hydroxy-L-threonine <=> 2-Amino-3-oxo-4-phosphonooxybutyrate. O-Phospho-4-hydroxy-L-threonine + NAD+ <=> 2-Amino-3-oxo-4-phosphonooxybutyrate + NADH + H+ (R05681, EC 1.1.1.262). Catalysed by 4-hydroxythreonine-4-phosphate dehydrogenase: pdxA (R9J51_08040).
2-Amino-3-oxo-4-phosphonooxybutyrate <=> 3-Amino-2-oxopropyl phosphate. 2-Amino-3-oxo-4-phosphonooxybutyrate <=> 3-Amino-2-oxopropyl phosphate + CO2 (R07406, EC 1.1.1.262). Catalysed by 4-hydroxythreonine-4-phosphate dehydrogenase: pdxA.
Hypoxanthine <=> Xanthine. Hypoxanthine + NAD+ + H2O <=> Xanthine + NADH + H+ (R01768, EC 1.17.1.4). Catalysed by xanthine dehydrogenase YagT iron-sulfur-binding subunit: R9J51_16755.
Xanthine <=> Urate. Xanthine + NAD+ + H2O <=> Urate + NADH + H+ (R02103, EC 1.17.1.4). Catalysed by xanthine dehydrogenase YagT iron-sulfur-binding subunit: R9J51_16755.
Orotate + 5-Phospho-alpha-D-ribose 1-diphosphate <=> Orotidine 5'-phosphate. Orotidine 5'-phosphate + Diphosphate <=> Orotate + 5-Phospho-alpha-D-ribose 1-diphosphate (R01870, EC 2.4.2.10). Catalysed by orotate phosphoribosyltransferase: pyrE (R9J51_05505).
Orotidine 5'-phosphate <=> UMP. Orotidine 5'-phosphate <=> UMP + CO2 (R00965, EC 4.1.1.23). Catalysed by orotidine-5'-phosphate decarboxylase: pyrF (R9J51_10170).
Urocanate <=> 4-Imidazolone-5-propanoate. 4-Imidazolone-5-propanoate <=> Urocanate + H2O (R02914, EC 4.2.1.49). Catalysed by urocanate hydratase: hutU (R9J51_17620).
Dethiobiotin <=> Biotin. Dethiobiotin + Sulfur donor + 2 S-Adenosyl-L-methionine + 2 e- + 2 H+ <=> Biotin + 2 L-Methionine + 2 5'-Deoxyadenosine (R01078, EC 2.8.1.6). Catalysed by biotin synthase: bioB (R9J51_01820).
D-Glucose 1-phosphate <=> ADP-glucose. ATP + D-Glucose 1-phosphate <=> Diphosphate + ADP-glucose (R00948, EC 2.7.7.27). Catalysed by glucose-1-phosphate adenylyltransferase: glgC (R9J51_10535).
dTMP <=> dTDP. ATP + dTMP <=> ADP + dTDP (R02094, EC 2.7.4.9). Catalysed by dTMP kinase: tmk (R9J51_13890).
dTDP <=> dTTP. ATP + dTDP <=> ADP + dTTP (R02093, EC 2.7.4.6). Catalysed by nucleoside-diphosphate kinase: ndk.
L-Tyrosine <=> 3-(4-Hydroxyphenyl)pyruvate. L-Tyrosine + 2-Oxoglutarate <=> 3-(4-Hydroxyphenyl)pyruvate + L-Glutamate (R00734, EC 2.6.1.9). Catalysed by histidinol-phosphate aminotransferase: hisC.
4-Maleylacetoacetate <=> 4-Fumarylacetoacetate (R03181, EC 5.2.1.2). Catalysed by maleylacetoacetate isomerase: maiA (R9J51_16670).
Iminoaspartate <=> Quinolinate. Quinolinate + 2 H2O + Orthophosphate <=> Iminoaspartate + Glycerone phosphate (R04292, EC 2.5.1.72). Catalysed by quinolinate synthase: nadA (R9J51_03370).
Molybdopterin <=> Adenylated molybdopterin. ATP + Molybdopterin <=> Diphosphate + Adenylated molybdopterin (R09726, EC 2.7.7.75). Catalysed by molybdopterin adenylyltransferase: moaB (R9J51_12935).
Sarcosine <=> Glycine. Sarcosine + H2O + Oxygen <=> Glycine + Formaldehyde + Hydrogen peroxide (R00610, EC 1.5.3.1). Catalysed by sarcosine oxidase, subunit delta: R9J51_16510.
Sarcosine <=> Glycine. Sarcosine + Tetrahydrofolate + Oxygen <=> Glycine + 5,10-Methylenetetrahydrofolate + Hydrogen peroxide (R12967, EC 1.5.3.24). Catalysed by sarcosine oxidase, subunit delta: R9J51_16510.
GDP <=> GTP. ATP + GDP <=> ADP + GTP (R00330, EC 2.7.4.6). Catalysed by nucleoside-diphosphate kinase: ndk.
Sulfate <=> Adenylyl sulfate. ATP + Sulfate <=> Diphosphate + Adenylyl sulfate (R00529, EC 2.7.7.4). Catalysed by bifunctional enzyme CysN/CysC: cysN (R9J51_17230); sulfate adenylyltransferase subunit 2: cysD (R9J51_17235).
Adenylyl sulfate <=> 3'-Phosphoadenylyl sulfate. ATP + Adenylyl sulfate <=> ADP + 3'-Phosphoadenylyl sulfate (R00509, EC 2.7.1.25). Catalysed by bifunctional enzyme CysN/CysC: cysN.
(R)-2-Methylmalate <=> 2-Methylmaleate. (R)-2-Methylmalate <=> 2-Methylmaleate + H2O (R03896, EC 4.2.1.35). Catalysed by 3-isopropylmalate/(R)-2-methylmalate dehydratase small subunit: leuD (R9J51_09530).
2-Methylmaleate <=> D-erythro-3-Methylmalate. 2-Methylmaleate + H2O <=> D-erythro-3-Methylmalate (R03898, EC 4.2.1.35). Catalysed by 3-isopropylmalate/(R)-2-methylmalate dehydratase small subunit: leuD.
D-erythro-3-Methylmalate <=> 2-Oxobutanoate. 2-Oxobutanoate + CO2 + NADH + H+ <=> D-erythro-3-Methylmalate + NAD+ (R00994, EC 1.1.1.85). Catalysed by 3-isopropylmalate dehydrogenase: leuB (R9J51_08695).
UDP-alpha-D-galactose <=> UDP-glucose. UDP-glucose <=> UDP-alpha-D-galactose (R00291, EC 5.1.3.2). Catalysed by UDP-glucose 4-epimerase: galE (R9J51_02705).
O-Phospho-L-serine <=> L-Serine. O-Phospho-L-serine + H2O <=> L-Serine + Orthophosphate (R00582, EC 3.1.3.3). Catalysed by phosphoserine phosphatase: serB (R9J51_11295).
Phenylpyruvate <=> L-Phenylalanine. L-Phenylalanine + 2-Oxoglutarate <=> Phenylpyruvate + L-Glutamate (R00694, EC 2.6.1.9). Catalysed by histidinol-phosphate aminotransferase: hisC.
alpha-D-Glucose 6-phosphate <=> D-Glucose 1-phosphate. D-Glucose 1-phosphate <=> alpha-D-Glucose 6-phosphate (R00959, EC 5.4.2.2). Catalysed by phosphoglucomutase: R9J51_10525.
alpha-Isopropylmalate <=> 2-Isopropylmaleate + H2O (R03968, EC 4.2.1.33). Catalysed by 3-isopropylmalate/(R)-2-methylmalate dehydratase small subunit: leuD.
(2R,3S)-3-Isopropylmalate <=> 2-Isopropylmaleate + H2O (R04001, EC 4.2.1.33). Catalysed by 3-isopropylmalate/(R)-2-methylmalate dehydratase small subunit: leuD.
(2R,3S)-3-Isopropylmalate <=> (2S)-2-Isopropyl-3-oxosuccinate. (2R,3S)-3-Isopropylmalate + NAD+ <=> (2S)-2-Isopropyl-3-oxosuccinate + NADH + H+ (R04426, EC 1.1.1.85). Catalysed by 3-isopropylmalate dehydrogenase: leuB.
Nitrite <=> Ammonia. Ammonia + 3 NAD+ + 2 H2O <=> Nitrite + 3 NADH + 3 H+ (R00787, EC 1.7.1.4). Catalysed by nitrite reductase [NAD(P)H] large subunit: nirB (R9J51_21765).
Nitrite <=> Ammonia. Ammonia + 3 NADP+ + 2 H2O <=> Nitrite + 3 NADPH + 3 H+ (R00789, EC 1.7.1.4). Catalysed by nitrite reductase [NAD(P)H] large subunit: nirB.
D-Glucose 1-phosphate <=> D-Glucose 6-phosphate (R08639, EC 5.4.2.2). Catalysed by phosphoglucomutase: R9J51_10525.
Ubiquinone + NADH + H+ => Ubiquinol + NAD+. Ubiquinone + NADH + H+ + 4 H+ <=> Ubiquinol + NAD+ + 4 H+ (R11945, EC 7.1.1.2). Catalysed by NADH-quinone oxidoreductase subunit A: ndhC (R9J51_11065); NADH-quinone oxidoreductase subunit F: nuoF (R9J51_11100); NADH-quinone oxidoreductase subunit H: nuoH (R9J51_11110); NADH-quinone oxidoreductase subunit I: nuoI (R9J51_11115); NADH-quinone oxidoreductase subunit K: nuoK (R9J51_11125); NADH-quinone oxidoreductase subunit L: nuoL (R9J51_11130); NADH-quinone oxidoreductase subunit M: R9J51_11135.
2-Oxoadipate <=> Glutaryl-CoA. 2-Oxoadipate + CoA + NAD+ <=> Glutaryl-CoA + CO2 + NADH + H+ (R01933, EC 1.2.1.-). Catalysed by dihydrolipoyl dehydrogenase: lpdA.
Malonyl-[acyl-carrier protein] + Hexadecanoyl-[acp] <=> 3-Oxostearoyl-[acp]. Hexadecanoyl-[acp] + Malonyl-[acyl-carrier protein] <=> 3-Oxostearoyl-[acp] + Acyl-carrier protein + CO2 (R07762, EC 2.3.1.179). Catalysed by 3-oxoacyl-[acyl-carrier-protein] synthase II: fabF.
(2E)-Octadecenoyl-[acp] <=> Octadecanoyl-[acyl-carrier protein]. (2E)-Octadecenoyl-[acp] + NADH + H+ <=> Octadecanoyl-[acyl-carrier protein] + NAD+ (R07765, EC 1.3.1.9). Catalysed by enoyl-[acyl-carrier protein] reductase I: fabI.
Pantetheine 4'-phosphate <=> Dephospho-CoA. Dephospho-CoA + H2O <=> Pantetheine 4'-phosphate + AMP (R03036, EC 3.6.1.9). Catalysed by nucleoside triphosphate diphosphatase: mazG (R9J51_13920).
Acetoacetyl-CoA <=> Acetoacetate. Succinyl-CoA + Acetoacetate <=> Succinate + Acetoacetyl-CoA (R00410, EC 2.8.3.5). Catalysed by 3-oxoacid CoA-transferase subunit B: R9J51_15820.
Poly-beta-hydroxybutyrate <=> (R)-3-((R)-3-Hydroxybutanoyloxy)butanoate. Poly-beta-hydroxybutyrate + H2O <=> Poly[(R)-3-hydroxybutanoate]x + (R)-3-((R)-3-Hydroxybutanoyloxy)butanoate (R05118, EC 3.1.1.75). Catalysed by poly(3-hydroxybutyrate) depolymerase: phaZ (R9J51_01195).
L-Glutamate <=> L-Glutamine. L-Glutamine + H2O <=> L-Glutamate + Ammonia (R00256, EC 3.5.1.2, 6.3.5.5). Catalysed by carbamoyl-phosphate synthase large subunit: carB; carbamoyl-phosphate synthase small subunit: carA; phosphoribosylformylglycinamidine synthase subunit PurQ / glutaminase: purQ.
2-Oxoglutarate <=> L-Glutamate. 2 L-Glutamate + NADP+ <=> L-Glutamine + 2-Oxoglutarate + NADPH + H+ (R00114, EC 1.4.1.13). Catalysed by glutamate synthase (NADPH) large chain: gltB.
L-Glutamate <=> (S)-1-Pyrroline-5-carboxylate. (S)-1-Pyrroline-5-carboxylate + NAD+ + 2 H2O <=> L-Glutamate + NADH + H+ (R00707, EC 1.2.1.88). Catalysed by RHH-type transcriptional regulator, proline utilization regulon repressor / proline dehydrogenase / delta 1-pyrroline-5-carboxylate dehydrogenase: putA.
L-erythro-4-Hydroxyglutamate <=> L-1-Pyrroline-3-hydroxy-5-carboxylate. L-1-Pyrroline-3-hydroxy-5-carboxylate + NAD+ + 2 H2O <=> L-erythro-4-Hydroxyglutamate + NADH + H+ (R04444, EC 1.2.1.88). Catalysed by RHH-type transcriptional regulator, proline utilization regulon repressor / proline dehydrogenase / delta 1-pyrroline-5-carboxylate dehydrogenase: putA.
L-erythro-4-Hydroxyglutamate <=> L-1-Pyrroline-3-hydroxy-5-carboxylate. L-1-Pyrroline-3-hydroxy-5-carboxylate + NADP+ + 2 H2O <=> L-erythro-4-Hydroxyglutamate + NADPH + H+ (R04445, EC 1.2.1.88). Catalysed by RHH-type transcriptional regulator, proline utilization regulon repressor / proline dehydrogenase / delta 1-pyrroline-5-carboxylate dehydrogenase: putA.
L-erythro-4-Hydroxyglutamate <=> L-4-Hydroxyglutamate semialdehyde. L-erythro-4-Hydroxyglutamate + NADH + H+ <=> L-4-Hydroxyglutamate semialdehyde + NAD+ + H2O (R05051, EC 1.2.1.88). Catalysed by RHH-type transcriptional regulator, proline utilization regulon repressor / proline dehydrogenase / delta 1-pyrroline-5-carboxylate dehydrogenase: putA.
Acetate <=> Acetyl adenylate. ATP + Acetate <=> Diphosphate + Acetyl adenylate (R00316, EC 6.2.1.1). Catalysed by acetyl-CoA synthetase: acs.
Acetyl adenylate <=> Acetyl-CoA. Acetyl adenylate + CoA <=> AMP + Acetyl-CoA (R00236, EC 6.2.1.1). Catalysed by acetyl-CoA synthetase: acs.
Acetaldehyde <=> Acetate. Acetaldehyde + NADP+ + H2O <=> Acetate + NADPH + H+ (R00711, EC 1.2.1.-). Catalysed by aldehyde dehydrogenase: adh (R9J51_07825).
Pyruvate <=> Acetyl-CoA. Pyruvate + CoA + NAD+ <=> Acetyl-CoA + CO2 + NADH + H+ (R00209, EC 1.2.1.104). Catalysed by dihydrolipoyl dehydrogenase: lpdA.
Pyruvate <=> L-Cysteine. L-Cysteine + H2O <=> Hydrogen sulfide + Pyruvate + Ammonia (R00782, EC 4.4.1.13). Catalysed by cysteine-S-conjugate beta-lyase: metC.
L-Cystine <=> Thiocysteine. L-Cystine + H2O <=> Pyruvate + Ammonia + Thiocysteine (R02408, EC 4.4.1.13). Catalysed by cysteine-S-conjugate beta-lyase: metC.
Phosphoenolpyruvate <=> Pyruvate. Nucleoside triphosphate + Pyruvate <=> NDP + Phosphoenolpyruvate (R02320, EC 2.7.1.40). Catalysed by pyruvate kinase: pyk.
2-Oxoglutarate <=> Succinyl-CoA. 2-Oxoglutarate + CoA + NAD+ <=> Succinyl-CoA + CO2 + NADH + H+ (R08549, EC 1.2.1.105). Catalysed by dihydrolipoyl dehydrogenase: lpdA.
D-Glutamate <=> D-Glutamine. D-Glutamine + H2O <=> D-Glutamate + Ammonia (R01579, EC 3.5.1.2). Catalysed by phosphoribosylformylglycinamidine synthase subunit PurQ / glutaminase: purQ.
(S)-3-Hydroxyisobutyrate <=> (S)-Methylmalonate semialdehyde. (S)-3-Hydroxyisobutyrate + NAD+ <=> (S)-Methylmalonate semialdehyde + NADH + H+ (R05066, EC 1.1.1.31). Catalysed by 3-hydroxyisobutyrate dehydrogenase: mmsB (R9J51_07905).
Itaconate <=> Itaconyl-CoA. ATP + Itaconate + CoA <=> ADP + Orthophosphate + Itaconyl-CoA (R02404, EC 6.2.1.5). Catalysed by succinyl-CoA synthetase alpha subunit: sucD; succinyl-CoA synthetase beta subunit: sucC.
GTP <=> GMP. GTP + H2O <=> GMP + Diphosphate (R00426, EC 3.6.1.9). Catalysed by nucleoside triphosphate diphosphatase: mazG.
GDP <=> GTP. GTP + Pyruvate <=> GDP + Phosphoenolpyruvate (R00430, EC 2.7.1.40). Catalysed by pyruvate kinase: pyk.
Tetrahydrofolate <=> 10-Formyltetrahydrofolate. 10-Formyltetrahydrofolate + H2O <=> Formate + Tetrahydrofolate (R00944, EC 3.5.1.10). Catalysed by formyltetrahydrofolate deformylase: purU (R9J51_00315), purU (R9J51_20480).
ATP <=> AMP. ATP + H2O <=> AMP + Diphosphate (R00087, EC 3.6.1.9). Catalysed by nucleoside triphosphate diphosphatase: mazG.
dATP <=> dADP. dATP + Pyruvate <=> dADP + Phosphoenolpyruvate (R01138, EC 2.7.1.40). Catalysed by pyruvate kinase: pyk.
Cob(I)yrinate a,c diamide <=> Adenosyl cobyrinate a,c diamide. Cob(I)yrinate a,c diamide + ATP <=> Adenosyl cobyrinate a,c diamide + Triphosphate (R05220, EC 2.5.1.17). Catalysed by cob(I)alamin adenosyltransferase: cobO.
CTP <=> CMP. CTP + H2O <=> CMP + Diphosphate (R00515, EC 3.6.1.9). Catalysed by nucleoside triphosphate diphosphatase: mazG.
dCTP <=> dUTP. dCTP + H2O <=> dUTP + Ammonia (R02325, EC 3.5.4.13). Catalysed by dCTP deaminase: dcd (R9J51_03805).
dUDP <=> dUMP. ATP + dUMP <=> ADP + dUDP (R02098, EC 2.7.4.9). Catalysed by dTMP kinase: tmk.
Uroporphyrinogen I <=> Coproporphyrinogen I. Uroporphyrinogen I <=> Coproporphyrinogen I + 4 CO2 (R04972, EC 4.1.1.37). Catalysed by uroporphyrinogen decarboxylase: hemE.
alpha-D-Ribose 1-phosphate <=> D-Ribose 5-phosphate (R01057, EC 5.4.2.2). Catalysed by phosphoglucomutase: R9J51_10525.
UMP <=> UTP. UTP + H2O <=> UMP + Diphosphate (R00662, EC 3.6.1.9). Catalysed by nucleoside triphosphate diphosphatase: mazG.
Menaquinone <=> Menaquinol. Menaquinone + H+ + NADH <=> Menaquinol + NAD+ (R02964, EC 1.6.5.2). Catalysed by NAD(P)H dehydrogenase (quinone): wrbA (R9J51_19320).
4-Hydroxybenzoate <=> 3,4-Dihydroxybenzoate. 4-Hydroxybenzoate + Oxygen + NADPH + H+ <=> 3,4-Dihydroxybenzoate + NADP+ + H2O (R01298, EC 1.14.13.2). Catalysed by p-hydroxybenzoate 3-monooxygenase: pobA (R9J51_10610).
Links Ubiquinol and Ubiquinone. 2 Ubiquinol + Oxygen + 8 H+ <=> 2 Ubiquinone + 2 H2O + 8 H+ (R11335, EC 7.1.1.3). Catalysed by cytochrome o ubiquinol oxidase subunit I: cyoB (R9J51_13705).
UDP-N-acetylmuramoyl-L-alanyl-D-glutamyl-6-carboxy-L-lysyl-D-alanyl-D-alanine <=> Undecaprenyl-diphospho-N-acetylmuramoyl-L-alanyl-D-glutamyl-meso-2,6-diaminopimeloyl-D-alanyl-D-alanine. UDP-N-acetylmuramoyl-L-alanyl-D-glutamyl-6-carboxy-L-lysyl-D-alanyl-D-alanine + di-trans,poly-cis-Undecaprenyl phosphate <=> UMP + Undecaprenyl-diphospho-N-acetylmuramoyl-L-alanyl-D-glutamyl-meso-2,6-diaminopimeloyl-D-alanyl-D-alanine (R05630, EC 2.7.8.13). Catalysed by phospho-N-acetylmuramoyl-pentapeptide-transferase: mraY (R9J51_18355).
UDP-glucose <=> D-Glucose 1-phosphate. UDP-glucose + H2O <=> UMP + D-Glucose 1-phosphate (R00287, EC 3.6.1.9). Catalysed by nucleoside triphosphate diphosphatase: mazG.
Nicotinate D-ribonucleotide <=> Deamino-NAD+. Deamino-NAD+ + H2O <=> AMP + Nicotinate D-ribonucleotide (R03004, EC 3.6.1.9). Catalysed by nucleoside triphosphate diphosphatase: mazG.
dGDP <=> dGTP. dGTP + Pyruvate <=> dGDP + Phosphoenolpyruvate (R01858, EC 2.7.1.40). Catalysed by pyruvate kinase: pyk.
dTTP <=> dTMP. dTTP + H2O <=> dTMP + Diphosphate (R11323, EC 3.6.1.9). Catalysed by nucleoside triphosphate diphosphatase: mazG.
Urea <=> HCO3-. Urea + 2 H2O <=> HCO3- + 2 Ammonia (R13420, EC 3.5.1.5). Catalysed by urease subunit alpha: ureC (R9J51_20690).
Propanoate <=> Propanoyl-CoA. ATP + Propanoate + CoA <=> AMP + Diphosphate + Propanoyl-CoA (R00925, EC 6.2.1.1). Catalysed by acetyl-CoA synthetase: acs.
L-Glutamate 5-semialdehyde <=> L-Glutamate. L-Glutamate 5-semialdehyde + NAD+ + H2O <=> L-Glutamate + NADH + H+ (R00245, EC 1.2.1.88). Catalysed by RHH-type transcriptional regulator, proline utilization regulon repressor / proline dehydrogenase / delta 1-pyrroline-5-carboxylate dehydrogenase: putA.
CDP-diacylglycerol <=> Phosphatidylglycerophosphate. CDP-diacylglycerol + sn-Glycerol 3-phosphate <=> CMP + Phosphatidylglycerophosphate (R01801, EC 2.7.8.5). Catalysed by CDP-diacylglycerol---glycerol-3-phosphate 3-phosphatidyltransferase: pgsA (R9J51_18850).
Glutathione disulfide <=> Glutathione. 2 Glutathione + NADP+ <=> Glutathione disulfide + NADPH + H+ (R00115, EC 1.8.1.7). Catalysed by glutathione reductase (NADPH): gorA (R9J51_13085).
Glutathione disulfide <=> Glutathione. 2 Glutathione + ROOH <=> Glutathione disulfide + H2O + ROH (R12578, EC 1.11.1.27). Catalysed by glutaredoxin/glutathione-dependent peroxiredoxin: R9J51_12215.
4-Hydroxy-2-oxoglutarate <=> Glyoxylate. 4-Hydroxy-2-oxoglutarate <=> Pyruvate + Glyoxylate (R00470, EC 4.1.3.42). Catalysed by 2-dehydro-3-deoxyphosphogluconate aldolase / (4S)-4-hydroxy-2-oxoglutarate aldolase: eda.
ITP <=> IMP. ITP + H2O <=> IMP + Diphosphate (R00720, EC 3.6.1.66, 3.6.1.8). Catalysed by nucleoside triphosphate diphosphatase: mazG.
ITP <=> IDP. ATP + IDP <=> ADP + ITP (R00722, EC 2.7.4.6). Catalysed by nucleoside-diphosphate kinase: ndk.
Acyl-[acyl-carrier protein] <=> trans-2,3-Dehydroacyl-[acyl-carrier protein]. Acyl-[acyl-carrier protein] + NADP+ <=> trans-2,3-Dehydroacyl-[acyl-carrier protein] + NADPH + H+ (R01404, EC 1.3.1.10). Catalysed by enoyl-[acyl-carrier protein] reductase I: fabI.
Cob(I)alamin <=> Cobamide coenzyme. ATP + Cob(I)alamin <=> Triphosphate + Cobamide coenzyme (R01492, EC 2.5.1.17). Catalysed by cob(I)alamin adenosyltransferase: cobO.
Nicotinamide D-ribonucleotide <=> NAD+. NAD+ + H2O <=> AMP + Nicotinamide D-ribonucleotide (R00103, EC 3.6.1.9). Catalysed by nucleoside triphosphate diphosphatase: mazG.
L-Rhamnose <=> L-Rhamnulose (R02437, EC 5.3.1.14). Catalysed by L-rhamnose isomerase / sugar isomerase: rhaI (R9J51_12680).
UDPMurNAc(oyl-L-Ala-D-gamma-Glu-L-Lys-D-Ala-D-Ala) <=> MurAc(oyl-L-Ala-D-gamma-Glu-L-Lys-D-Ala-D-Ala)-diphospho-undecaprenol. UDPMurNAc(oyl-L-Ala-D-gamma-Glu-L-Lys-D-Ala-D-Ala) + di-trans,poly-cis-Undecaprenyl phosphate <=> UMP + MurAc(oyl-L-Ala-D-gamma-Glu-L-Lys-D-Ala-D-Ala)-diphospho-undecaprenol (R05629, EC 2.7.8.13). Catalysed by phospho-N-acetylmuramoyl-pentapeptide-transferase: mraY.
Carbamate <=> Carbamoyl phosphate. ATP + Carbamate <=> ADP + Carbamoyl phosphate (R01395, EC 6.3.5.5). Catalysed by carbamoyl-phosphate synthase large subunit: carB; carbamoyl-phosphate synthase small subunit: carA.
Phylloquinone <=> Phylloquinol. Phylloquinone + NADH + H+ <=> Phylloquinol + NAD+ (R03816, EC 1.6.5.2). Catalysed by NAD(P)H dehydrogenase (quinone): wrbA.
Glutaminyl-tRNA <=> L-Glutamyl-tRNA(Gln). Glutaminyl-tRNA + L-Glutamate + Orthophosphate + ADP <=> L-Glutamyl-tRNA(Gln) + L-Glutamine + ATP + H2O (R03905, EC 6.3.5.7). Catalysed by aspartyl-tRNA(Asn)/glutamyl-tRNA(Gln) amidotransferase subunit B: gatB (R9J51_19495); aspartyl-tRNA(Asn)/glutamyl-tRNA(Gln) amidotransferase subunit C: gatC (R9J51_19505).
L-Selenocystathionine <=> Selenohomocysteine. L-Selenocystathionine + H2O <=> Selenohomocysteine + Ammonia + Pyruvate (R04941, EC 4.4.1.13). Catalysed by cysteine-S-conjugate beta-lyase: metC.
Acyl-[acyl-carrier protein] + Malonyl-[acyl-carrier protein] <=> 3-Oxoacyl-[acyl-carrier protein] + CO2 + Acyl-carrier protein (R02768, EC 2.3.1.179). Catalysed by 3-oxoacyl-[acyl-carrier-protein] synthase II: fabF.

## Other genes on the map
ccoO (R9J51_17200): cytochrome c oxidase cbb3-type subunit II [K00405]
atpA (R9J51_10695): F-type H+/Na+-transporting ATPase subunit alpha [K02111; EC 7.1.2.2, 7.2.2.1]
atpD (R9J51_10685): F-type H+/Na+-transporting ATPase subunit beta [K02112; EC 7.1.2.2, 7.2.2.1]
ctaD (R9J51_05515): cytochrome c oxidase subunit I [K02274; EC 7.1.1.9]

Name of this pathway: Metabolic pathways - Novosphingobium rhizosphaerae
KEGG pathway nrz01100

## Modules complete in this genome
De novo purine biosynthesis, PRPP + glutamine => IMP (M00048)
Adenine ribonucleotide biosynthesis, IMP => ADP,ATP (M00049)
Cytochrome c oxidase, cbb3-type (M00156)
NADH:quinone oxidoreductase, prokaryotes (M00144)
Cytochrome c oxidase, prokaryotes (M00155)
UDP-Glc biosynthesis, Glc => UDP-Glc (M00549)
F-type ATPase, prokaryotes and chloroplasts (M00157)
Glycogen biosynthesis, glucose-1P => glycogen/starch (M00854)
Proline degradation, proline => glutamate (M00970)
UDP-GlcNAc biosynthesis, prokaryotes, Fru-6P => UDP-GlcNAc (M00909)
UDP-MurNAc biosynthesis, Fru-6P => UDP-MurNAc (M00995)
